Unassigned in Corynebacterium ammoniagenes DSM 20306
Subsystem of AGORA 1.03 Corynebacterium ammoniagenes DSM 20306, a genome-scale metabolic model of Corynebacterium ammoniagenes DSM 20306. It holds 6 reactions and 8 genes.

- ATP + H+ + propionate => Propinol adenylate + Diphosphate in the cytosol. Propanoate:CoA ligase (AMP-forming) irreversible, encoded by g.2775.peg.1830.
- Propinol adenylate + CoA <=> AMP + H+ + Propanoyl-CoA in the cytosol. Propinol Adenylate:Coa Ligase (AMP-Forming) Ec:6.2.1.17 Ec:6.2.1.1, encoded by g.2775.peg.1830.
- D-Glyceraldehyde + H2O + NAD+ <=> D-glycerate + 2 H+ + NADH in the cytosol. D-Glyceraldehyde:NAD+ Oxidoreductase Ec:1.2.1.3, encoded by g.2775.peg.2281 or g.2775.peg.708.
- ATP + D-glycerate => 3-Phospho-D-glycerate + ADP + H+ in the cytosol. ATP:(R)-Glycerate 3-Phosphotransferase Ec:2.7.1.31, encoded by (g.2775.peg.1733 or g.2775.peg.849 or g.2775.peg.2361) or g.2775.peg.1558.
- Isocitrate + NADP+ <=> oxalatosuccinate(3-) + H+ + NADPH in the cytosol. Isocitrate:NADP+ Oxidoreductase (Decarboxylating) Ec:1.1.1.42, encoded by g.2775.peg.1635.
- oxalatosuccinate(3-) + H+ => 2-Oxoglutarate + CO2 in the cytosol. Oxalosuccinate:NADP+ Oxidoreductase (Decarboxylating) Ec:1.1.1.42, encoded by g.2775.peg.1635.

Genes: g.2775.peg.1635, g.2775.peg.1830, g.2775.peg.1733, g.2775.peg.849, g.2775.peg.2361, g.2775.peg.1558, g.2775.peg.2281, g.2775.peg.708